# Cardiolipin Biosynthesis CL(14:0/i-14:0/i-15:0/22:0) (PW204882)

Organism: Homo sapiens
Category: Metabolic

## Summary
Cardiolipin (CL) is an important component of the inner mitochondrial membrane where it constitutes about 20% of the total lipid composition. It is essential for the optimal function of numerous enzymes that are involved in mitochondrial energy metabolism (Wikipedia). Cardiolipin biosynthesis occurs mainly in the mitochondria, but there also exists an alternative synthesis route for CDP-diacylglycerol that takes place in the endoplasmic reticulum. This second route may supplement this pathway. All membrane-localized enzymes are coloured dark green in the image. First, dihydroxyacetone phosphate (or glycerone phosphate) from glycolysis is used by the cytosolic enzyme glycerol-3-phosphate dehydrogenase [NAD(+)] to synthesize sn-glycerol 3-phosphate. Second, the mitochondrial outer membrane enzyme glycerol-3-phosphate acyltransferase esterifies an acyl-group to the sn-1 position of sn-glycerol 3-phosphate to form 1-acyl-sn-glycerol 3-phosphate (lysophosphatidic acid or LPA). Third, the enzyme 1-acyl-sn-glycerol-3-phosphate acyltransferase converts LPA into phosphatidic acid (PA or 1,2-diacyl-sn-glycerol 3-phosphate) by esterifying an acyl-group to the sn-2 position of the glycerol backbone. PA is then transferred to the inner mitochondrial membrane to continue cardiolipin synthesis. Fourth, magnesium-dependent phosphatidate cytidylyltransferase catalyzes the conversion of PA into CDP-diacylglycerol. Fifth, CDP-diacylglycerol--glycerol-3-phosphate 3-phosphatidyltransferase synthesizes phosphatidylglycerophosphate (PGP). Sixth, phosphatidylglycerophosphatase and protein-tyrosine phosphatase dephosphorylates PGP to form phosphatidylglycerol (PG). Last, cardiolipin synthase catalyzes the synthesis of cardiolipin by transferring a phosphatidyl group from a second CDP-diacylglycerol to PG. It requires a divalent metal cation cofactor.

## Proteins
Glycerol-3-phosphate dehydrogenase [NAD(+)], cytoplasmic (GPD1, P21695); 1-Acyl-sn-glycerol-3-phosphate acyltransferase epsilon (AGPAT5, Q9NUQ2); Phosphatidate cytidylyltransferase 2 (CDS2, O95674); CDP-diacylglycerol--glycerol-3-phosphate 3-phosphatidyltransferase, mitochondrial (PGS1, Q32NB8); Phosphatidylglycerophosphatase and protein-tyrosine phosphatase 1 (PTPMT1, Q8WUK0); Cardiolipin synthase (CRLS1, Q9UJA2); Glycerol-3-phosphate acyltransferase

## Genes in the diagram
GPAM

## Metabolites
Coenzyme A; Cytidine monophosphate; Cytidine triphosphate; Dihydroxyacetone phosphate; Glycerol 3-phosphate; Hydrogen Ion; Isotetradecanoyl-CoA; LysoPA(14:0/0:0); NAD; NADH; PG(16:0/16:0); Phosphate; Pyrophosphate; Tetradecanoyl-CoA ; Water

## Reactions among these elements
1. Dihydroxyacetone phosphate + NADH => Glycerol 3-phosphate + NAD; catalysed by Glycerol-3-phosphate dehydrogenase [NAD(+)], cytoplasmic (GPD1)
2. Tetradecanoyl-CoA  + Glycerol 3-phosphate => Coenzyme A + LysoPA(14:0/0:0); catalysed by Glycerol-3-phosphate acyltransferase (GPAM), glycerol-3-phosphate acyltransferase

## References
PMID 16678169, PMID 21173190, PMID 22409430, PMID 18238778, PMID 16460752